Butirosin and neomycin biosynthesis in Helicobacter cetorum (strain ATCC BAA-429 / MIT 00-7128)
Subsystem of Path2Models BMID000000142295, a genome-scale metabolic model of Helicobacter cetorum (strain ATCC BAA-429 / MIT 00-7128). It holds 1 reaction and 1 gene.
The model assigns no subsystems; reactions are grouped by the KEGG pathway of their KEGG reaction, so a group may be only a fragment of its pathway. Arrows are two-way because the pipeline did not curate directions.

reaction | equation | compartment | EC | gene rule | PMID
ATP:D-glucose 6-phosphotransferase | H(+) + beta-D-glucose 6-phosphate(2-) + ADP <=> ATP + D-glucopyranose | intracellular | 2.7.1.1, 2.7.1.2 | HCW_07995 | -